N-glycan degradation in Escherichia coli 99 0816
Subsystem of AGORA2 Escherichia coli 99 0816, a genome-scale metabolic model of Escherichia coli 99 0816, version 2.01. It holds 8 reactions and 9 genes.

reaction | equation | compartment | EC | gene rule | PMID
CMP-N-acetylneuraminate:alpha-N-acetylneuraminyl-2,3-beta-D-galactoside alpha-2,8-N-acetylneuraminyltransferase | CMP-N-acetyl-beta-neuraminate(2-) + alpha-N-acetylneuraminosyl-(2->3)-beta-D-galactosyl-(1->4)-beta-D-glucosylceramide(1-) <-> CMP + GD3 + proton | cytosol | - | WP_000347215.1 or BC70_RS21360 | -
CMP-N-acetylneuraminate:alpha-N-acetylneuraminyl-2,3-beta-D-galactoside alpha-2,8-N-acetylneuraminyltransferase | alpha-N-Acetylneuraminyl-2,3-beta-D-galactosyl-R + CMP-N-acetyl-beta-neuraminate(2-) <-> alpha-N-Acetylneuraminyl-2,8-alpha-N-acetylneuraminyl-2,3-beta-D- galactosyl-R + CMP + proton | cytosol | - | WP_000347215.1 or BC70_RS21360 | -
Acylneuraminyl hydrolase | N-acetylneuraminate + GT1b <-> GQ1 + Water | cytosol | - | WP_000871478.1 | -
Acylneuraminyl hydrolase | N-acetylneuraminate + D-galactosyl-N-acylsphingosine + proton <-> N-Acetylneuraminyl-Galactosylceramide + Water | cytosol | - | WP_000871478.1 | -
beta-L-galactose-1-phosphate phosphohydrolase | D-galactopyranose 1-phosphate + Water <-> L-Galactose + hydrogenphosphate | cytosol | - | WP_001302045.1 | -
Dolichyl-beta-D-mannosyl-phosphate dolichylphosphohydrolase | Dolichyl phosphate D-mannose, human liver homolog + 10 Water <-> dolichyl phosphate(2-) + 10 proton + 10 D-Mannose | cytosol | - | WP_001302384.1 | -
D-Galactosyl-N-acetyl-D-galactosaminyl-(N-acetylneuraminyl)-D- galactosyl-D-glucosylceramide galactohydrolase | ganglioside GM1 + Water <-> N-Acetyl-D-galactosaminyl-1,4-beta-N-acetylneuraminyl-2,3-alpha-D- galactosyl-1,4-beta-D-glucosylceramide + D-Galactose | cytosol | - | WP_000177947.1 or BC70_RS21740 | -
UDP-alpha-D-galactose:D-galactosyl-(1->4)-beta-D-glucosyl-R 3-beta-galactosyltransferase | D-Galactosyl-1,4-beta-D-glucosyl-R + UDP-D-galactose(2-) <-> D-Galactosyl-1,3-beta-D-galactosyl-1,4-beta-D-glucosyl-R + proton + UDP | cytosol | - | WP_000139661.1 or BC70_RS22685 | -

Genes: WP_000347215.1, BC70_RS21360, WP_000871478.1, WP_001302045.1, WP_001302384.1, WP_000177947.1, BC70_RS21740, WP_000139661.1, BC70_RS22685